# Phosphatidylcholine Biosynthesis PC(18:0/20:4(8Z,11Z,14Z,17Z)) (SMP0080578, PW081594)

Organism: Bos taurus
Category: Metabolic
Propagated by homology from PW015250

## Description
Phosphatidylcholines (PC) are a class of phospholipids that incorporate a phosphocholine headgroup into a diacylglycerol backbone. They are the most abundant phospholipid in eukaryotic cell membranes and has both structural and signalling roles. In eukaryotes, there exist two phosphatidylcholine biosynthesis pathways: the Kennedy pathway and the methylation pathway. The Kennedy pathway begins with the direct phosphorylation of free choline into phosphocholine followed by conversion into CDP-choline and subsequently phosphatidylcholine. It is the major synthesis route in animals. The methylation pathway involves the 3 successive methylations of phosphatidylethanolamine to form phosphatidylcholine. The first reaction of the Kennedy pathway involves the cytosol-localized enzyme choline/ethanolamine kinase catalyzing the conversion of choline into phosphocholine. Second, choline-phosphate cytidylyltransferase, localized to the endoplasmic reticulum membrane, catalyzes the conversion of phosphocholine to CDP-choline. Last, choline/ethanolaminephosphotransferase catalyzes phosphatidylcholine biosynthesis from CDP-choline. It requires either magnesium or manganese ions as cofactors. A parallel Kennedy pathway forms phosphatidylethanolamine from ethanolamine - the only difference being a different enzyme, ethanolamine-phosphate cytidylyltransferase, catalyzing the second step. Phosphatidylethanolamine is also synthesized from phosphatidylserine in the mitochondrial membrane by phosphatidylserine decarboxylase. Phosphatidylethanolamine funnels into the methylation pathway in which phosphatidylethanolamine N-methyltransferase (PEMT) then catalyzes three sequential N-methylation steps to convert phosphatidylethanolamine to phosphatidylcholine. PEMT uses S-adenosyl-L-methionine as a methyl donor.

## Reactions
1. PS(18:0/20:4(8Z,11Z,14Z,17Z)) => PE(18:0/20:4(8Z,11Z,14Z,17Z)) + Carbon dioxide; enzyme: Phosphatidylserine decarboxylase proenzyme, mitochondrial (PISD)
2. Transport: PE(18:0/20:4(8Z,11Z,14Z,17Z)) [Mitochondrial Inner Membrane] => PE(18:0/20:4(8Z,11Z,14Z,17Z)) [Mitochondrial membrane]
3. Transport: PE(18:0/20:4(8Z,11Z,14Z,17Z)) [Endoplasmic Reticulum Membrane] => PE(18:0/20:4(8Z,11Z,14Z,17Z)) [Mitochondrial membrane]
4. PE(18:0/20:4(8Z,11Z,14Z,17Z)) + S-Adenosylmethionine => S-Adenosylhomocysteine + PE-NMe(18:0/20:4(8Z,11Z,14Z,17Z)); enzyme: Phosphatidylethanolamine N-methyltransferase (PEMT)
5. PE-NMe(18:0/20:4(8Z,11Z,14Z,17Z)) + S-Adenosylmethionine => S-Adenosylhomocysteine + PE-NMe2(18:0/20:4(8Z,11Z,14Z,17Z)); enzyme: Phosphatidylethanolamine N-methyltransferase (PEMT); EC 2.1.1.71
6. PE-NMe2(18:0/20:4(8Z,11Z,14Z,17Z)) + S-Adenosylmethionine => S-Adenosylhomocysteine + PC(18:0/20:4(8Z,11Z,14Z,17Z)); enzyme: Phosphatidylethanolamine N-methyltransferase (PEMT); EC 2.1.1.71
7. Transport: PC(18:0/20:4(8Z,11Z,14Z,17Z)) [Endoplasmic Reticulum Membrane] => PC(18:0/20:4(8Z,11Z,14Z,17Z)) [Mitochondrial membrane]
8. Ethanolamine + Adenosine triphosphate => Adenosine diphosphate + Hydrogen Ion + O-Phosphoethanolamine; enzyme: Choline kinase alpha (CHKA); EC 2.7.1.82
9. Cytidine triphosphate + O-Phosphoethanolamine => CDP-Ethanolamine + Pyrophosphate; enzyme: Ethanolamine-phosphate cytidylyltransferase (PCYT2); EC 2.7.7.14
10. DG(18:0/20:4(8Z,11Z,14Z,17Z)/0:0) + CDP-Ethanolamine => Cytidine monophosphate + PE(18:0/20:4(8Z,11Z,14Z,17Z)); enzyme: Ethanolaminephosphotransferase 1 (SELENOI)
11. Choline + Adenosine triphosphate => Adenosine diphosphate + Phosphorylcholine; enzyme: Choline kinase alpha (CHKA)
12. Cytidine triphosphate + Phosphorylcholine => CDP-Choline + Pyrophosphate; enzyme: Ethanolamine-phosphate cytidylyltransferase (PCYT2); EC 2.7.7.15
13. DG(18:0/20:4(8Z,11Z,14Z,17Z)/0:0) + CDP-Choline => Cytidine monophosphate + PC(18:0/20:4(8Z,11Z,14Z,17Z)) + Hydrogen Ion; enzyme: Ethanolaminephosphotransferase 1 (SELENOI)

## Proteins
Phosphatidylethanolamine N-methyltransferase (PEMT, Q7YRH6); Phosphatidylserine decarboxylase proenzyme, mitochondrial (PISD, Q58DH2); Ethanolamine-phosphate cytidylyltransferase (PCYT2, Q5EA75); Choline kinase alpha (CHKA, F1MI39); Ethanolaminephosphotransferase 1 (SELENOI, Q17QM4)

## Metabolites
Adenosine diphosphate; Adenosine triphosphate; CDP-Choline; CDP-Ethanolamine; Carbon dioxide; Choline; Cytidine monophosphate; Cytidine triphosphate; DG(18:0/20:4(8Z,11Z,14Z,17Z)/0:0); Ethanolamine; Hydrogen Ion; O-Phosphoethanolamine; PC(18:0/20:4(8Z,11Z,14Z,17Z)); PE(18:0/20:4(8Z,11Z,14Z,17Z)); PE-NMe(18:0/20:4(8Z,11Z,14Z,17Z)); PE-NMe2(18:0/20:4(8Z,11Z,14Z,17Z)); PS(18:0/20:4(8Z,11Z,14Z,17Z)); Phosphorylcholine; Pyrophosphate; S-Adenosylhomocysteine; S-Adenosylmethionine